AGORA 1.03 Staphylococcus cohnii hu-01: Glutathione metabolism
Organism: Staphylococcus cohnii hu-01
3 reactions and 8 genes.

1. Alanyl Aminopeptidase (Cys-Gly), EC 3.4.11.1, 3.4.11.2, 3.4.11.23
   L-cysteinylglycine + H2O -> L-cysteine + Glycine  (cytosol)
   Genes: (g.213837.CDS.3161 or g.213837.CDS.1425 or g.213837.CDS.3820) or g.213837.CDS.62 or (g.213837.CDS.4594 or g.213837.CDS.3436) or g.213837.CDS.2711

2. 5-Oxoproline Amidohydrolase (ATP-Hydrolysing) (Ir)
   5-oxoprolinate + ATP + 2 H2O -> ADP + L-glutamate(1-) + H+ + phosphate  (cytosol)
   Genes: g.213837.CDS.1586

3. Gamma-glutamyltransferase
   L-cysteinylglycine + L-glutamate(1-) -> Reduced glutathione + H2O  (cytosol)
   Genes: unknown gene

Genes: g.213837.CDS.3161, g.213837.CDS.1425, g.213837.CDS.3820, g.213837.CDS.62, g.213837.CDS.4594, g.213837.CDS.3436, g.213837.CDS.2711, g.213837.CDS.1586